Pathway: Arginine and proline metabolism - Stenotrophomonas sp. P2112
KEGG pathway stez00330
Organism: Stenotrophomonas sp. P2112 (Prokaryotes > Bacteria > other Gammaproteobacteria > Stenotrophomonas)
The steps and any description are KEGG's general ones. This genome's genes are matched to them by orthology.
Only part of this genome's gene assignments is listed here.
Class: Metabolism > Amino acid metabolism

## Proline biosynthesis, glutamate => proline (module M00015, complete in this genome)
Step 1: L-Glutamate => L-Glutamyl 5-phosphate. ATP + L-Glutamate <=> ADP + L-Glutamyl 5-phosphate (R00239, EC 2.7.2.11). Catalysed by glutamate 5-kinase: proB (ACEPA4_13455).
Step 2: L-Glutamyl 5-phosphate => L-Glutamate 5-semialdehyde. Reaction R03313.
Step 3: L-Glutamate 5-semialdehyde <=> (S)-1-Pyrroline-5-carboxylate. L-Glutamate 5-semialdehyde <=> (S)-1-Pyrroline-5-carboxylate + H2O (R03314). Non-enzymatic.
Step 4: (S)-1-Pyrroline-5-carboxylate <=> L-Proline. L-Proline + NADP+ <=> (S)-1-Pyrroline-5-carboxylate + NADPH + H+ (R01251, EC 1.5.1.2). Catalysed by pyrroline-5-carboxylate reductase: proC (ACEPA4_04855).

## Proline degradation, proline => glutamate (module M00970, complete in this genome)
Step 1: L-Proline => (S)-1-Pyrroline-5-carboxylate. L-Proline + Quinone <=> (S)-1-Pyrroline-5-carboxylate + Hydroquinone (R01253, EC 1.5.5.2). Catalysed by RHH-type transcriptional regulator, proline utilization regulon repressor / proline dehydrogenase / delta 1-pyrroline-5-carboxylate dehydrogenase: putA (ACEPA4_01780).
Step 2: (S)-1-Pyrroline-5-carboxylate <=> L-Glutamate 5-semialdehyde. L-Glutamate 5-semialdehyde <=> (S)-1-Pyrroline-5-carboxylate + H2O (R03314). Non-enzymatic.
Step 3: L-Glutamate 5-semialdehyde => L-Glutamate. L-Glutamate 5-semialdehyde + NADP+ + H2O <=> L-Glutamate + NADPH + H+ (R13148, EC 1.2.1.88). Catalysed by RHH-type transcriptional regulator, proline utilization regulon repressor / proline dehydrogenase / delta 1-pyrroline-5-carboxylate dehydrogenase: putA.

## Polyamine biosynthesis, arginine => agmatine => putrescine => spermidine (module M00133, partly present)
Step 1: L-Arginine => Agmatine. L-Arginine <=> Agmatine + CO2 (R00566, EC 4.1.1.19). Catalysed by arginine decarboxylase: ACEPA4_12080; arginine decarboxylase: speA (ACEPA4_18605).
Step 2: Agmatine => Putrescine. Reaction R01157.
Step 3: New starting compound: S-Adenosyl-L-methionine => S-Adenosylmethioninamine. S-Adenosyl-L-methionine + H+ <=> S-Adenosylmethioninamine + CO2 (R00178, EC 4.1.1.50). Catalysed by S-adenosylmethionine decarboxylase: speD (ACEPA4_18345).
Step 4: S-Adenosylmethioninamine + Putrescine => Spermidine. S-Adenosylmethioninamine + Putrescine <=> 5'-Methylthioadenosine + Spermidine (R01920, EC 2.5.1.16). Catalysed by spermidine synthase: speE (ACEPA4_18610).

## Further reactions
- gamma-L-Glutamylputrescine => gamma-Glutamyl-gamma-aminobutyraldehyde. gamma-L-Glutamylputrescine + H2O + Oxygen <=> gamma-Glutamyl-gamma-aminobutyraldehyde + Ammonia + Hydrogen peroxide (R07415, EC 1.4.3.-). Catalysed by gamma-glutamylputrescine oxidase: ACEPA4_06985.
- (S)-1-Pyrroline-5-carboxylate <=> L-Proline. L-Proline + NAD+ <=> (S)-1-Pyrroline-5-carboxylate + NADH + H+ (R01248, EC 1.5.1.2). Catalysed by pyrroline-5-carboxylate reductase: proC.
- L-Arginine => L-Ornithine. L-Arginine + H2O <=> L-Ornithine + Urea (R00551, EC 3.5.3.1). Catalysed by arginase: rocF (ACEPA4_01365).
- L-Glutamate 5-semialdehyde => L-Glutamate. L-Glutamate 5-semialdehyde + NAD+ + H2O <=> L-Glutamate + NADH + H+ (R00245, EC 1.2.1.88). Catalysed by RHH-type transcriptional regulator, proline utilization regulon repressor / proline dehydrogenase / delta 1-pyrroline-5-carboxylate dehydrogenase: putA.
- (S)-1-Pyrroline-5-carboxylate => L-Glutamate. (S)-1-Pyrroline-5-carboxylate + NAD+ + 2 H2O <=> L-Glutamate + NADH + H+ (R00707, EC 1.2.1.88). Catalysed by RHH-type transcriptional regulator, proline utilization regulon repressor / proline dehydrogenase / delta 1-pyrroline-5-carboxylate dehydrogenase: putA.
- L-1-Pyrroline-3-hydroxy-5-carboxylate => Hydroxyproline. Hydroxyproline + NAD+ <=> L-1-Pyrroline-3-hydroxy-5-carboxylate + NADH + H+ (R03291, EC 1.5.1.2). Catalysed by pyrroline-5-carboxylate reductase: proC.
- L-1-Pyrroline-3-hydroxy-5-carboxylate => Hydroxyproline. Hydroxyproline + NADP+ <=> L-1-Pyrroline-3-hydroxy-5-carboxylate + NADPH + H+ (R03293, EC 1.5.1.2). Catalysed by pyrroline-5-carboxylate reductase: proC.
- L-4-Hydroxyglutamate semialdehyde => L-erythro-4-Hydroxyglutamate. L-erythro-4-Hydroxyglutamate + NADH + H+ <=> L-4-Hydroxyglutamate semialdehyde + NAD+ + H2O (R05051, EC 1.2.1.88). Catalysed by RHH-type transcriptional regulator, proline utilization regulon repressor / proline dehydrogenase / delta 1-pyrroline-5-carboxylate dehydrogenase: putA.
- L-1-Pyrroline-3-hydroxy-5-carboxylate => L-erythro-4-Hydroxyglutamate. L-1-Pyrroline-3-hydroxy-5-carboxylate + NAD+ + 2 H2O <=> L-erythro-4-Hydroxyglutamate + NADH + H+ (R04444, EC 1.2.1.88). Catalysed by RHH-type transcriptional regulator, proline utilization regulon repressor / proline dehydrogenase / delta 1-pyrroline-5-carboxylate dehydrogenase: putA.
- L-1-Pyrroline-3-hydroxy-5-carboxylate => L-erythro-4-Hydroxyglutamate. L-1-Pyrroline-3-hydroxy-5-carboxylate + NADP+ + 2 H2O <=> L-erythro-4-Hydroxyglutamate + NADPH + H+ (R04445, EC 1.2.1.88). Catalysed by RHH-type transcriptional regulator, proline utilization regulon repressor / proline dehydrogenase / delta 1-pyrroline-5-carboxylate dehydrogenase: putA.
- Peptide => L-Proline. Peptide + H2O <=> L-Proline + Peptide (R00135, EC 3.4.11.5). Catalysed by proline iminopeptidase: pip (ACEPA4_03670), pip (ACEPA4_10835).

## Modules complete in this genome
- Proline biosynthesis, glutamate => proline (M00015)
- Proline degradation, proline => glutamate (M00970)
